Cardiolipin Biosynthesis CL(14:0/20:3(11Z,14Z,17Z)/22:5(7Z,10Z,13Z,16Z,19Z)/18:1(9Z)) (SMP0202022)

Organism: Homo sapiens
Category: Metabolite Pathway / Metabolic

Description:
Cardiolipin (CL) is an important component of the inner mitochondrial membrane where it constitutes about 20% of the total lipid composition. It is essential for the optimal function of numerous enzymes that are involved in mitochondrial energy metabolism (Wikipedia). Cardiolipin biosynthesis occurs mainly in the mitochondria, but there also exists an alternative synthesis route for CDP-diacylglycerol that takes place in the endoplasmic reticulum. This second route may supplement this pathway. All membrane-localized enzymes are coloured dark green in the image. First, dihydroxyacetone phosphate (or glycerone phosphate) from glycolysis is used by the cytosolic enzyme glycerol-3-phosphate dehydrogenase [NAD(+)] to synthesize sn-glycerol 3-phosphate. Second, the mitochondrial outer membrane enzyme glycerol-3-phosphate acyltransferase esterifies an acyl-group to the sn-1 position of sn-glycerol 3-phosphate to form 1-acyl-sn-glycerol 3-phosphate (lysophosphatidic acid or LPA). Third, the enzyme 1-acyl-sn-glycerol-3-phosphate acyltransferase converts LPA into phosphatidic acid (PA or 1,2-diacyl-sn-glycerol 3-phosphate) by esterifying an acyl-group to the sn-2 position of the glycerol backbone. PA is then transferred to the inner mitochondrial membrane to continue cardiolipin synthesis. Fourth, magnesium-dependent phosphatidate cytidylyltransferase catalyzes the conversion of PA into CDP-diacylglycerol. Fifth, CDP-diacylglycerol--glycerol-3-phosphate 3-phosphatidyltransferase synthesizes phosphatidylglycerophosphate (PGP). Sixth, phosphatidylglycerophosphatase and protein-tyrosine phosphatase dephosphorylates PGP to form phosphatidylglycerol (PG). Last, cardiolipin synthase catalyzes the synthesis of cardiolipin by transferring a phosphatidyl group from a second CDP-diacylglycerol to PG. It requires a divalent metal cation cofactor.

Proteins:
Glycerol-3-phosphate dehydrogenase [NAD(+)], cytoplasmic (GPD1, P21695); 1-Acyl-sn-glycerol-3-phosphate acyltransferase epsilon (AGPAT5, Q9NUQ2); Phosphatidate cytidylyltransferase 2 (CDS2, O95674); CDP-diacylglycerol--glycerol-3-phosphate 3-phosphatidyltransferase, mitochondrial (PGS1, Q32NB8); Phosphatidylglycerophosphatase and protein-tyrosine phosphatase 1 (PTPMT1, Q8WUK0); Cardiolipin synthase (CRLS1, Q9UJA2); Glycerol-3-phosphate acyltransferase

Genes in the diagram:
GPAM

Metabolites:
CDP-DG(22:5(7Z,10Z,13Z,16Z,19Z)/18:1(9Z)); Coenzyme A; Cytidine monophosphate; Cytidine triphosphate; Dihydroxyacetone phosphate; Eicosatrienoyl-CoA; Glycerol 3-phosphate; Hydrogen Ion; LysoPA(14:0/0:0); NAD; NADH; PG(16:0/16:0); Phosphate; Pyrophosphate; Tetradecanoyl-CoA ; Water

Reactions among these elements:
1. Dihydroxyacetone phosphate + NADH => Glycerol 3-phosphate + NAD; catalysed by Glycerol-3-phosphate dehydrogenase [NAD(+)], cytoplasmic (GPD1)
2. Tetradecanoyl-CoA  + Glycerol 3-phosphate => Coenzyme A + LysoPA(14:0/0:0); catalysed by Glycerol-3-phosphate acyltransferase (GPAM), glycerol-3-phosphate acyltransferase

References:
PMID 16678169, PMID 21173190, PMID 22409430, PMID 18238778, PMID 16460752, PMID 24549054, PMID 7772607, PMID 14702039, PMID 17974005